One subsystem of AGORA2 Escherichia coli KTE66, a genome-scale metabolic model of Escherichia coli KTE66, version 2.01: 8 reactions and 18 genes.

1. Aminobutyraldehyde Dehydrogenase, EC 1.2.1.-, 1.2.1.19, 1.2.1.3
   4-Aminobutanal + H2O + NAD+ -> 4-Aminobutanoate + 2 H+ + NADH  (cytosol)
   Genes: (WP_000153502.1 or WP_001075662.1 or WP_000183978.1 or WP_001559096.1) or A1U5_RS14780 or (WP_000799956.1 or A1U5_RS03635 or WP_001289169.1) or A1U5_RS14905
   Rhea 19108; KEGG R02549; MetaNetX MNXR95191

2. 4-Aminobutyraldehyde:nad[c]+ oxidoreductase, EC 1.2.1.3
   4-Aminobutanal + H2O + NADP+ <-> 4-Aminobutanoate + 2 H+ + NADPH  (cytosol)
   Genes: WP_000183978.1 or WP_001559096.1 or WP_001075662.1 or WP_000153502.1
   MetaNetX MNXR14923

3. Aspartate 1-Decarboxylase, EC 4.1.1.11, 4.1.1.15
   L-aspartate + H+ -> beta-alanine + CO2  (cytosol)
   Genes: 1182673.3.494.peg
   Rhea 19500; KEGG R00489; MetaNetX MNXR96077

4. beta-Alanyl-N(pai)-methyl-L-histidine hydrolase
   Anserine + H2O <-> 3-Methylhistidine + beta-alanine  (cytosol)
   Genes: WP_000444560.1

5. N-(D-1-carboxyethyl)-beta-alanine:NAD+ oxidoreductase(beta-alanine-forming)
   beta-Alanopine + H2O + NAD+ <-> beta-alanine + H+ + NADH + Pyruvate  (cytosol)
   Genes: A1U5_RS21650 or WP_000624375.1

6. N-Acetyl-beta-alanine amidohydrolase
   H2O + N-Acetyl-beta-alanine <-> Acetate + beta-alanine  (cytosol)
   Genes: A1U5_RS18480 or WP_001559984.1 or WP_001558810.1

7. beta-Alanyl-CoA cmmonia-lyase
   beta-Alanyl-CoA <-> H+ + Ammonium + acryloyl-CoA(4-)  (cytosol)
   Genes: A1U5_RS00975 or WP_001230093.1

8. Beta-Aminopropion Aldehyde:NAD+ Oxidoreductase
   beta-Aminopropion aldehyde + H2O + NAD+ -> beta-alanine + 2 H+ + NADH  (cytosol)
   Genes: (WP_000183978.1 or WP_001559096.1 or WP_001075662.1 or WP_000153502.1) or A1U5_RS14905
   MetaNetX MNXR95891

Subsystem: Beta-alanine metabolism